filtered-Reactions.tbl (DriesClose/Validation-PaRMMoSaHN): UDP-N-acetylmuramoyl-pentapeptide biosynthesis II (lysine-containing)
Organism: an organism or community that the file does not name
10 reactions and 9 genes.

reaction | equation | compartment | EC | gene rule | PMID
rxn00193_c0: glutamate racemase | L-Glutamate <=> D-Glutamate | cytosol | 5.1.1.3 | KDHFCO_06185 | -
rxn02008_c0: UDP-N-acetylmuramoyl-L-alanine:D-glutamate ligase(ADP-forming) | ATP + D-Glutamate + UDP-N-acetylmuramoyl-L-alanine => Phosphate + H+ + ADP + UDP-N-acetylmuramoyl-L-alanyl-D-glutamate | cytosol | 6.3.2.9 | KDHFCO_04770 | -
rxn02009_c0: UDP-N-acetylmuramoyl-L-alanyl-D-glutamate:L-lysine gamma-ligase (ADP-forming) | ATP + L-Lysine + UDP-N-acetylmuramoyl-L-alanyl-D-glutamate => Phosphate + H+ + ADP + UDP-N-acetylmuramoyl-L-alanyl-D-glutamyl-L-lysine | cytosol | 6.3.2.7 | KDHFCO_10315 | -
rxn03140_c0: UDP-N-acetylmuramoyl-L-alanyl-D-glutamyl-L-lysine:alanyl-D-alanine ligase (ADP-forming) | ATP + Ala-Ala + UDP-N-acetylmuramoyl-L-alanyl-D-glutamyl-L-lysine => Phosphate + H+ + ADP + UDP-N-acetylmuramoyl-L-alanyl-D-glutamyl-L-lysyl-D-alanyl-D-alanine | cytosol | 6.3.2.10 | KDHFCO_01910 | -
rxn00461_c0: Phosphoenolpyruvate:UDP-N-acetyl-D-glucosamine 1-carboxyvinyl-transferase | Phosphoenolpyruvate + UDP-N-acetylglucosamine => Phosphate + UDP-N-acetylglucosamine enolpyruvate | cytosol | 2.5.1.7 | KDHFCO_01735 or KDHFCO_02685 | -
rxn02284_c0: UDP-N-acetylmuramate:NADP+ oxidoreductase | H+ + NADH + UDP-N-acetylglucosamine enolpyruvate => NAD + UDP-MurNAc | cytosol | 1.3.1.98, 1.1.1.158 | KDHFCO_06970 | -
rxn02286_c0: UDP-N-acetylmuramate:L-alanine ligase (ADP-forming) | ATP + L-Alanine + UDP-MurNAc => Phosphate + H+ + ADP + UDP-N-acetylmuramoyl-L-alanine | cytosol | 6.3.2.8 | KDHFCO_12020 | -
rxn02285_c0: UDP-N-acetylmuramate:NADP+ oxidoreductase | H+ + NADPH + UDP-N-acetylglucosamine enolpyruvate => NADP + UDP-MurNAc | cytosol | 1.3.1.98, 1.1.1.158 | KDHFCO_06970 | -
rxn00851_c0: D-AlanineD-Alanine ligase (ADP-forming) | ATP + 2 D-Alanine => Phosphate + H+ + ADP + Ala-Ala | cytosol | 6.3.2.4 | KDHFCO_01905 | -
rxn03164_c0: UDP-N-acetylmuramoyl-L-alanyl-D-glutamyl-meso-2,6-diaminoheptanedioate:D-alanyl-D-alanine ligase(ADP-forming) | ATP + Ala-Ala + UDP-N-acetylmuramoyl-L-alanyl-D-gamma-glutamyl-meso-2-6-diaminopimelate => Phosphate + H+ + ADP + UDP-N-acetylmuramoyl-L-alanyl-D-glutamyl-6-carboxy-L-lysyl-D-alanyl- D-alanine | cytosol | 6.3.2.10 | KDHFCO_01910 | -

Genes: KDHFCO_06185, KDHFCO_01735, KDHFCO_02685, KDHFCO_01905, KDHFCO_04770, KDHFCO_10315, KDHFCO_06970, KDHFCO_12020, KDHFCO_01910